One subsystem of modelJoint_HS_ALL_c400 (opencobra/cobratoolbox), a genome-scale metabolic model of Bacteroides thetaiotaomicron VPI-5482: 942 reactions and 876 genes (part 3 of 3).

- ESglyc + ESnad → ESdha + ESh + ESnadh in the cytosol. Glycerol dehydrogenase, encoded by ECs4874.
- ESdha + ESpep → ESdhap + ESpyr in the cytosol. Dihydroxyacetone phosphotransferase, encoded by ECs1703 and ECs1704 and ECs1705 and ECs3287 and ECs3288.
- ESfc1p ⇌ ESdhap + ESlald-L in the cytosol. L-fuculose 1-phosphate aldolase, encoded by ECs3660.
- ESglyc3p + ESnadp ⇌ ESdhap + ESh + ESnadph in the cytosol. glycerol-3-phosphate dehydrogenase (NADP), encoded by ECs4486.
- ESrml1p ⇌ ESdhap + ESlald-L in the cytosol. Rhamnulose-1-phosphate aldolase, encoded by ECs4829.
- EStagdp-D ⇌ ESdhap + ESg3p in the cytosol. Tagatose-bisphosphate aldolase, encoded by (ECs4010 and ECs4017) or (ECs2898 and ECs2899).
- ESh2o + ESlald-L + ESnad → 2 ESh + ESlac-L + ESnadh in the cytosol. lactaldehyde dehydrogenase, encoded by ECs4778.
- ES2dhguln + ESh + ESnadph → ESidon-L + ESnadp in the cytosol. 2-dehydro-L-gulonate reductase (NADPH), encoded by ECs4438.
- ESh2o + ESnadp + ESppal → 2 ESh + ESnadph + ESppa in the cytosol. aldehyde dehydrogenase (propanal, NADP), encoded by ECs4464.
- ES3hcinnm + ESh + ESnadh + ESo2 → ESdhcinnm + ESh2o + ESnad in the cytosol. 3-hydroxycinnamate hydroxylase, encoded by ECs3693.
- ESdhcinnm + ESo2 → ESh + EShkntd in the cytosol. 2,3-dihydroxycinnamate 1,2-dioxygenase, encoded by ECs3693.
- ES3hpppn + ESh + ESnadh + ESo2 → ESdhpppn + ESh2o + ESnad in the cytosol. 3-(3-hydroxy-phenyl)propionate hydroxylase, encoded by ECs3693.
- ESdhpppn + ESo2 → ESh + EShkndd in the cytosol. 2,3-dihydroxypheylpropionate 1,2-dioxygenase, encoded by ECs3693.
- ESalltt + 2 ESh + 2 ESh2o → ESco2 + 2 ESnh4 + ESurdglyc in the cytosol. allantoate amidohydrolase, encoded by ECs4221.
- ESnad + ESurdglyc → ESh + ESnadh + ESoxur in the cytosol. ureidoglycolate dehydrogenase, encoded by ECs4222.
- EScinnm + ESh + ESnadh + ESo2 → EScenchddd + ESnad in the cytosol. Cinnamate dioxygenase, encoded by ECs3404 and ECs3405 and ECs3406 and ECs3408.
- EScenchddd + ESnad → ESdhcinnm + ESh + ESnadh in the cytosol. 2,3-dihydroxycinnamate dehydrogenase, encoded by ECs3407.
- ES25dkglcn + ESh + ESnadph → ES2dhguln + ESnadp in the cytosol. 2,5-diketo-D-gluconate reductase, encoded by (ECs0203) or (ECs3896).
- ESggbutal + ESh2o + ESnadp ⇌ ESgg4abut + 2 ESh + ESnadph in the cytosol. gamma-glutamyl-gamma aminobutyric acid dehydrogenase, encoded by ECs4765.
- ESgg4abut + ESh2o → ES4abut + ESglu-L in the cytosol. gamma-glutamyl-gamma-aminobutyric acid hydrolase, encoded by ECs4763.
- ESatp + ESglu-L + ESptrc → ESadp + ESggptrc + ESh + ESpi in the cytosol. gamma glutamyl putrescine synthase, encoded by ECs4761.
- ESggptrc + ESh2o + ESo2 → ESggbutal + ESh2o2 + ESnh4 in the cytosol. gamma glutamyl putrescine oxidase, encoded by ECs4772.
- ES25dkglcn + ESh + ESnadh → ES5dglcn + ESnad in the cytosol. 2,5-diketo-D-gluconate reductase (NADH), encoded by ECs4438.
- ESacald + ESh2o + ESnad → ESac + 2 ESh + ESnadh in the cytosol. aldehyde dehydrogenase (acetaldehyde, NAD), encoded by ECs4763.
- ES25dkglcn + ESh + ESnadph → ES5dglcn + ESnadp in the cytosol. 2,5-diketo-D-gluconate reductase (NADPH), encoded by ECs4438.
- ESgalt1p + ESnad ⇌ ESh + ESnadh + EStag6p-D in the cytosol. Galactitol-1-phosphate dehydrogenase, encoded by ECs5140.
- ESh + EShpyr + ESnadh → ESglyc-R + ESnad in the cytosol. Hydroxypyruvate reductase (NADH), encoded by (ECs1410) or (ECs4438).
- ES2h3oppan + ESh + ESnadh ⇌ ESglyc-R + ESnad in the cytosol. tartronate semialdehyde reductase, encoded by (ECs0570) or (ECs4003).
- ESbtal + ESh2o + ESnad → ESbut + 2 ESh + ESnadh in the cytosol. aldehyde dehydrogenase (butanal, NAD), encoded by NONE.
- ESh + EShpyr + ESnadph → ESglyc-R + ESnadp in the cytosol. Hydroxypyruvate reductase (NADPH), encoded by (ECs1410) or (ECs4438).
- ES3dhgulnp + ESh → ESco2 + ESxu5p-L in the cytosol. 3-keto-L-gulonate 6-phosphate decarboxylase, encoded by ECs5172.
- ESxu5p-L → ESru5p-L in the cytosol. L-xylulose 5-phosphate 3-epimerase, encoded by ECs5173.
- ESru5p-L ⇌ ESxu5p-D in the cytosol. L-ribulose-phosphate 4-epimerase, encoded by (ECs0065) or (ECs5174) or (ECs0065).
- ESh + ESlald-L + ESnadh ⇌ ES12ppd-S + ESnad in the cytosol. lacaldehyde reductase (S-propane-1,2-diol forming), encoded by ECs3659.
- EScechddd + ESnad → ESdhpppn + ESh + ESnadh in the cytosol. 2,3-dihydroxyphenylpropionate dehydrogenase, encoded by ECs3407.
- ESmana + ESnad ⇌ ESfruur + ESh + ESnadh in the cytosol. Mannonate oxidoreductase, encoded by ECs5282.
- ESglcur ⇌ ESfruur in the cytosol. glucuronate isomerase (D-glucuronate), encoded by ECs3974.
- ESh + ESmmcoa-S → ESco2 + ESppcoa in the cytosol. Methylmalonyl-CoA decarboxylase, encoded by ECs3789.
- ESh2o + ESoaa + ESppcoa → ES2mcit + EScoa + ESh in the cytosol. 2-methylcitrate synthase, encoded by ECs3692.
- ES2mcit → ES2mcacn + ESh2o in the cytosol. 2-methylcitrate dehydratase, encoded by ECs3692.
- ES2mcacn + ESh2o → ESmicit in the cytosol. 2-methylisocitrate dehydratase, encoded by ECs3477.
- ESmicit ⇌ ESpyr + ESsucc in the cytosol. methylisocitrate lyase, encoded by ECs3692.
- ESppcoa + ESsucc → ESppa + ESsuccoa in the cytosol. Propanoyl-CoA: succinate CoA-transferase, encoded by ECs3790.
- ESsuccoa → ESmmcoa-R in the cytosol. Methylmalonyl-CoA mutase, encoded by ECs3787.
- ESmmcoa-R ⇌ ESmmcoa-S in the cytosol. methylmalonyl-CoA epimerase, encoded by NONE.
- ESarbt6p + ESh2o → ESg6p + EShqn in the cytosol. Arbutin 6-phosphate glucohydrolase, encoded by ECs3773.
- ESfrulysp + ESh2o ⇌ ESg6p + ESlys-L in the cytosol. Fructoselysine phosphate deglycase, encoded by ECs4222.
- ESg1p ⇌ ESg6p in the cytosol. phosphoglucomutase, encoded by (ECs3552) or (ECs0719) or (ECs1896).
- ESg6p + ESudpg → ESh + EStre6p + ESudp in the cytosol. alpha,alpha-trehalose-phosphate synthase (UDP-forming), encoded by ECs5024.
- ESh + ESnadh + ESo2 + ESpppn → EScechddd + ESnad in the cytosol. Phenylpropanoate Dioxygenase, encoded by ECs3404 and ECs3405 and ECs3406 and ECs3408.
- ESgalctn-L + ESnad → ESh + ESnadh + EStagur in the cytosol. L-galactonate oxidoreductase, encoded by ECs5318.
- ESaltrn + ESnad ⇌ ESh + ESnadh + EStagur in the cytosol. tagaturonate reductase, encoded by ECs4835.
- ESgalur ⇌ EStagur in the cytosol. glucuronate isomerase (D-galacturonate), encoded by ECs3974.
- ESmal-D + ESnad → ESco2 + ESnadh + ESpyr in the cytosol. malate decarboxylating oxidoreductase (decarboxylating), encoded by ECs5014.
- ESh2o + EStre6p → ESg6p + ESglc-D in the cytosol. trehalose-6-phosphate hydrolase, encoded by ECs5216.
- ESglc-D ⇌ ESfru in the cytosol. xylose isomerase, encoded by ECs4448.
- ESman ⇌ ESfru in the cytosol. mannose isomerase, encoded by ECs4803.
- ESh2o + EStre6p → ESpi + EStre in the cytosol. trehalose-phosphatase, encoded by ECs5024.
- ESmaltpt + ESpi ⇌ ESg1p + ESmaltttr in the cytosol. Maltodextrin phosphorylase (maltopentaose), encoded by ECs4259.
- ESmalthx + ESpi ⇌ ESg1p + ESmaltpt in the cytosol. Maltodextrin phosphorylase (maltohexaose), encoded by ECs4259.
- ESmalthp + ESpi ⇌ ESg1p + ESmalthx in the cytosol. Maltodextrin phosphorylase (maltoheptaose), encoded by ECs4259.
- ESgal1p + ESudpg ⇌ ESg1p + ESudpgal in the cytosol. UDPglucose--hexose-1-phosphate uridylyltransferase, encoded by ECs4399.
- ESudpg ⇌ ESudpgal in the cytosol. UDPglucose 4-epimerase, encoded by ECs4406.
- ESh2o + ESmalthx → ESglc-D + ESmaltpt in the cytosol. Maltodextrin glucosidase (maltohexaose), encoded by ECs3784.
- ESmalt + ESmaltpt → ESglc-D + ESmalthx in the cytosol. Amylomaltase (maltopentaose), encoded by ECs4258.
- ESh2o + ESmaltpt → ESglc-D + ESmaltttr in the cytosol. Maltodextrin glucosidase (maltopentaose), encoded by ECs3778.
- ESmalt + ESmaltttr → ESglc-D + ESmaltpt in the cytosol. Amylomaltase (maltotetraose), encoded by ECs4258.
- ESh2o + ESmaltttr → ESglc-D + ESmalttr in the cytosol. Maltodextrin glucosidase (maltotetraose), encoded by ECs3773.
- ESmalt + ESmalttr → ESglc-D + ESmaltttr in the cytosol. Amylomaltase (maltotriose), encoded by ECs4258.
- ESh2o + ESmalttr → ESglc-D + ESmalt in the cytosol. Maltodextrin glucosidase (maltotriose), encoded by ECs3765.
- ESaccoa + ESmalt ⇌ ESacmalt + EScoa in the cytosol. maltose O-acetyltransferase, encoded by ECs3928.
- EScoa + ESdhdpacoa + 2 ESh2o → ESaccoa + 3 ESh + EShoacoa in the cytosol. Beta-ketoadipyl-CoA thiolase, encoded by NONE.
- ES2obut + EScoa → ESformate + ESppcoa in the cytosol. 2-Oxobutanoate formate lyase, encoded by (ECs0985 and ECs0986 and ECs3445) or (ECs0985 and ECs0986) or (ECs0985 and ECs3994).
- ESpi + ESppcoa → EScoa + ESppap in the cytosol. Phosphate acetyltransferase, encoded by ECs3181.
- ESh2o + EStre → 2 ESglc-D in the cytosol. alpha,alpha-trehalase, encoded by ECs4399.
- ESacmum6p + ESh2o → ESacgam6p + ESlac-D in the cytosol. N-acetylmuramate 6-phosphate hydrolase, encoded by NONE.
- ESadn + ESh2o → ESade + ESrib-D in the cytosol. adenosine hydrolase, encoded by ECs3340.
- ESatp + ESrib-D → ESadp + ESh + ESr5p in the cytosol. ribokinase, encoded by ECs4694.
- ESr1p ⇌ ESr5p in the cytosol. phosphopentomutase, encoded by ECs5342.
- ESh2o + ESr5p → ESpi + ESrib-D in the cytosol. ribose 5-phosphate phosphatase, encoded by (ECs0899) or (ECs4632).
- ESascb6p + ESh2o → ES3dhgulnp + ESh in the cytosol. L-ascorbate 6-phosphate lactonase, encoded by ECs5168.
- EScytd + ESh2o → EScsn + ESrib-D in the cytosol. Cytidine hydrolase, encoded by (ECs3054) or (ECs0690) or (ECs0033).
- ES23dappa + ESh2o → 2 ESnh4 + ESpyr in the cytosol. 2,3-diaminopropionate amonnia lyase, encoded by ECs3744.
- ESh2o + ESsuc6p → ESfru + ESg6p in the cytosol. beta-fructofuranosidase, encoded by NONE.
- ESf1p + ESh2o → ESfru + ESpi in the cytosol. fructose-1-phosphatase, encoded by ECs4632.
- ESglyc3p + ESh2o → ESglyc + ESpi in the cytosol. glycerol-3-phosphatase, encoded by ECs4408.
- ESatp + ESglyc → ESadp + ESglyc3p + ESh in the cytosol. glycerol kinase, encoded by ECs4851.
- ESh2o + ESmelib → ESgal + ESglc-D in the cytosol. a-galactosidase (melibiose), encoded by ECs5101.
- ESh2o + EShkndd → ESh + ESop4en + ESsucc in the cytosol. 2-hydroxy-6-ketonona-2,4-dienedioic acid hydrolase, encoded by ECs3693.
- ESh2o + ESop4en → ES4h2opntn in the cytosol. 2-oxopent-4-enoate hydratase, encoded by ECs3693.
- ES4h2opntn → ESacald + ESpyr in the cytosol. 4-hydroxy-2-oxopentanoate aldolase, encoded by ECs3693.
- ESh2o + EShkntd → ESfum + ESh + ESop4en in the cytosol. 2-hydroxy-6-ketononotrienedioate hydrolase, encoded by ECs3693.
- ESh2o + ESlcts → ESgal + ESglc-D in the cytosol. b-galactosidase, encoded by ECs3693.
- ESh2o + ESmalthp → ESglc-D + ESmalthx in the cytosol. Maltodextrin glucosidase (maltoheptaose), encoded by ECs3787.
- ESh2o + ESman6p → ESman + ESpi in the cytosol. mannose 6-phosphate phosphatase, encoded by ECs4425.
- ESatp + ESman → ESadp + ESh + ESman6p in the cytosol. hexokinase (D-mannose:ATP), encoded by NONE.
- ESman1p ⇌ ESman6p in the cytosol. phosphomannomutase, encoded by ECs5120.
- ES6pgg + ESh2o → ESg6p + ESglc-D in the cytosol. 6-phospho-beta-glucosidase, encoded by ECs4899.
- ES2pglyc + ESh2o → ESglyclt + ESpi in the cytosol. Phosphoglycolate phosphatase, encoded by ECs4227.
- ES2dmmq8 + ESglyclt → ES2dmmql8 + ESglx in the cytosol. Glycolate oxidase, encoded by NONE.
- ESrhama ⇌ ESh2o + ESkdr in the cytosol. L-rhamnonate dehydratase, encoded by ECs5280.
- ESh2o + ESuri → ESrib-D + ESura in the cytosol. Uridine hydrolase, encoded by (ECs3054) or (ECs0690) or (ECs0033).
- ESatp + EStag6p-D → ESadp + ESh + EStagdp-D in the cytosol. Phosphofructokinase, encoded by ECs4841.
- ES2ddglcn + ESatp → ES2ddg6p + ESadp + ESh in the cytosol. 2-dehydro-3-deoxygluconokinase, encoded by ECs4406.
- ESatp + ESfcl-L → ESadp + ESfc1p + ESh in the cytosol. L-fuculokinase, encoded by ECs3663.
- ESatp + ESf1p → ESadp + ESfdp + ESh in the cytosol. fructose-1-phosphate kinase, encoded by ECs5191.
- ESatp + ESfrulys → ESadp + ESfrulysp + ESh in the cytosol. Fructoselysine Kinase, encoded by NONE.
- ESatp + ESr15bp → ESadp + ESprpp in the cytosol. ribose-1,5-bisphosphokinase, encoded by ECs5077.
- ESatp + ESr1p → ESadp + ESh + ESr15bp in the cytosol. ribose 1-phosphokinase, encoded by ECs4206.
- ESatp + ESrbl-L → ESadp + ESh + ESru5p-L in the cytosol. L-ribulokinase (L-ribulose), encoded by ECs3423.
- ESatp + ESrml → ESadp + ESh + ESrml1p in the cytosol. rhamnulokinase, encoded by ECs4831.
- ESatp + ESxylu-D → ESadp + ESh + ESxu5p-D in the cytosol. xylulokinase, encoded by (ECs4447) or (ECs0067).
- ESatp + ESxylu-L → ESadp + ESh + ESxu5p-L in the cytosol. L-xylulokinase, encoded by ECs0067.
- ES14glucan → ESmalthx in the compartment p. alpha-amylase (periplasm), encoded by ECs4454.
- ESacnam → ESacmana + ESpyr in the cytosol. N-Acetylneuraminate lyase, encoded by ECs4098.
- ESaltrn → ES2ddglcn + ESh2o in the cytosol. altronate hydrolase, encoded by ECs3973.
- ESarab-L ⇌ ESrbl-L in the cytosol. L-arabinose isomerase, encoded by ECs3418.
- ESfuc-L ⇌ ESfcl-L in the cytosol. L-fucose isomerase, encoded by ECs3662.
- ESpsclys ⇌ ESfrulys in the cytosol. fructoselysine 3-epimerase, encoded by ECs4223.
- ESglyc2p + ESh2o → ESglyc + ESpi in the compartment p. glycerol 2-phosphate phosphatase (periplasmic), encoded by ECs5037.
- ESgalct-D → ES5dh4dglc + ESh2o in the cytosol. galactarate dehydratase, encoded by ECs4006.
- ES5dh4dglc → ES2h3oppan + ESpyr in the cytosol. 5-dehydro-4-deoxyglucarate aldolase, encoded by ECs4004.
- EShpyr ⇌ ES2h3oppan in the cytosol. hydroxypyruvate isomerase, encoded by ECs4219.
- ESgal_bd → ESgal in the compartment p. aldose-1-epimerase, encoded by ECs4374.
- ESglcr → ES5dh4dglc + ESh2o in the cytosol. glucarate dehydratase, encoded by ECs3647.
- ES25dhb + ESo2 → ESmalpy in the cytosol. gentisate 1,2-dioxygenase, encoded by NONE.
- ES45dthu ⇌ ES325dgh in the cytosol. 5-keto 4-deoxyuronate isomerase, encoded by ECs3700.
- ESh2o + ESlcts → ESgal + ESglc-D in the compartment p. b-galactosidase, encoded by ECs5186.
- ESlyx-L → ESxylu-L in the cytosol. Lyxose isomerase, encoded by ECs4830.
- ESmana → ES2ddglcn + ESh2o in the cytosol. D-mannonate hydrolyase, encoded by ECs5281.
- 6 ESh2o + ESminohp → ESinost + 6 ESpi in the compartment p. Phytase (periplasm), encoded by ECs4704.
- ES2dr1p ⇌ ES2dr5p in the cytosol. phosphopentomutase 2 (deoxyribose), encoded by ECs5342.
- ES2dr5p → ESacald + ESg3p in the cytosol. deoxyribose-phosphate aldolase, encoded by ECs5340.
- ESh2o + ESr5p → ESpi + ESrib-D in the compartment p. ribose 5-phosphate phosphatase, encoded by ECs5037.
- ESrmn ⇌ ESrml in the cytosol. L-rhamnose isomerase, encoded by ECs4830.
- EStartr-L → ESh2o + ESoaa in the cytosol. L(+)-tartrate dehydratase, encoded by ECs3944 and ECs3945.
- ESakg + ESo2 + EStaur → ESaacald + ESco2 + ESh + ESso3 + ESsucc in the cytosol. Taurine dioxygenase, encoded by ECs3693.
- ESh2o + EStre → 2 ESglc-D in the compartment p. alpha,alpha-trehalase (periplasm), encoded by NONE.
- ESh2o + ESudpacgal → ESacgal1p + 2 ESh + ESump in the compartment p. UDP-N-acetyl-D-galactosamine pyrophosphohydrolase (periplasm), encoded by ECs3971.
- ESacgal1p + ESh2o → ESacgal + ESpi in the compartment p. N-acetyl-D-galactosamine 1-phosphatase (periplasm), encoded by NONE.
- ESh2o + ESuacgam → ESacgam1p + 2 ESh + ESump in the compartment p. UDP-N-acetyl-D-glucosamine pyrophosphohydrolase (periplasm), encoded by ECs3973.
- ESacgam1p + ESh2o → ESacgam + ESpi in the compartment p. N-acetyl-D-glucosamine 1-phosphatase (periplasm), encoded by NONE.
- ESh2o + ESudpgal → ESgal1p + 2 ESh + ESump in the compartment p. UDPgalactose pyrophosphohydrolase, encoded by ECs3974.
- ESgal1p + ESh2o → ESgal + ESpi in the compartment p. D-galactose 1-phosphatase, encoded by ECs4704.
- ESh2o + ESudpg → ESg1p + 2 ESh + ESump in the compartment p. UDPglucose pyrophosphohydrolase, encoded by ECs3974.
- ESh2o + ESudpglcur → ESglcur1p + 2 ESh + ESump in the compartment p. UDP-D-glucuronate pyrophosphohydrolase (periplasm), encoded by ECs3975.
- ESglcur1p + ESh2o → ESglcur + ESpi in the compartment p. Glucuronate 1-phosphate phosphatase (periplasm), encoded by NONE.
- ESipv → ESglc-D + ESxyl-D in the cytosol. alpha-xylosidase, encoded by ECs4532.
- ESxyl-D ⇌ ESxylu-D in the cytosol. xylose isomerase, encoded by ECs4448.
- EEru5p-D ⇌ EEara5p in the cytosol. arabinose-5-phosphate isomerase, encoded by (Z4015) or (Z4560).
- EE14glucan → EEmalthx in the cytosol. alpha-amylase, encoded by Z3017.
- EEmalt + EEmalthx → EEglc-D + EEmalthp in the cytosol. Amylomaltase (maltohexaose), encoded by Z4771.
- EEaccoa + EEglc-D ⇌ EEacglc-D + EEcoa in the cytosol. D-glucose O-acetyltransferase, encoded by Z0571.
- EEatp + EEcoa + EEppa → EEadp + EEpi + EEppcoa in the cytosol. acetate-CoA ligase (ADP-forming), encoded by Z0430.
- EEatp + EEgal ⇌ EEadp + EEgal1p + EEh in the cytosol. galactokinase, encoded by (Z3209) or (Z0927).
- EEadp + EEppap ⇌ EEatp + EEppa in the cytosol. Propionate kinase, encoded by Z4467.
- EEacmana + EEatp → EEacmanap + EEadp + EEh in the cytosol. N-acetyl-D-mannosamine kinase, encoded by Z4580.
- EEacmanap ⇌ EEacgam6p in the cytosol. N-acetylmannosamine 6-phosphate epimerase, encoded by Z4581.
- EEacgam6p + EEh2o → EEac + EEgam6p in the cytosol. N-acetylglucosamine-6-phosphate deacetylase, encoded by Z0824.
- EEgam6p + EEh2o → EEf6p + EEnh4 in the cytosol. glucosamine-6-phosphate deaminase, encoded by Z0825.
- EEf6p + EEh2o → EEfru + EEpi in the cytosol. D-fructose 6-phosphate phosphatase, encoded by Z1044.
- EEatp + EEfru → EEadp + EEf6p + EEh in the cytosol. hexokinase (D-fructose:ATP), encoded by (Z0493) or (Z3524).
- EEmnl1p + EEnad ⇌ EEf6p + EEh + EEnadh in the cytosol. mannitol-1-phosphate 5-dehydrogenase, encoded by Z5024.
- EEman6p ⇌ EEf6p in the cytosol. mannose-6-phosphate isomerase, encoded by Z2616.
- EEnad + EEsbt6p ⇌ EEf6p + EEh + EEnadh in the cytosol. sorbitol-6-phosphate dehydrogenase, encoded by (Z4012) or (Z4878).
- EE2dhglcn + EEh + EEnadh → EEglcn + EEnad in the cytosol. 2-dehydro-D-gluconate reductase (NADH), encoded by Z4978.
- EEatp + EEglcn → EE6pgc + EEadp + EEh in the cytosol. gluconokinase, encoded by Z4805.
- EE2dhglcn + EEh + EEnadph → EEglcn + EEnadp in the cytosol. 2-dehydro-D-gluconate reductase (NADPH), encoded by Z4978.
- EEacald + EEh2o + EEnadp → EEac + 2 EEh + EEnadph in the cytosol. aldehyde dehydrogenase (acetaldehyde, NADP), encoded by Z5008.
- EE2dhguln + EEh + EEnadh → EEidon-L + EEnad in the cytosol. 2-dehydro-L-gulonate reductase (NADH), encoded by Z4978.
- EEglyald + EEh + EEnadh ⇌ EEglyc + EEnad in the cytosol. alcohol dehydrogenase (glycerol), encoded by Z0456.
- EEglyc + EEnad → EEdha + EEh + EEnadh in the cytosol. Glycerol dehydrogenase, encoded by Z5500.
- EEdha + EEpep → EEdhap + EEpyr in the cytosol. Dihydroxyacetone phosphotransferase, encoded by Z1969 and Z1970 and Z1971 and Z3681 and Z3682.
- EEfc1p ⇌ EEdhap + EElald-L in the cytosol. L-fuculose 1-phosphate aldolase, encoded by Z4117.
- EEglyc3p + EEnadp ⇌ EEdhap + EEh + EEnadph in the cytosol. glycerol-3-phosphate dehydrogenase (NADP), encoded by Z5035.
- EErml1p ⇌ EEdhap + EElald-L in the cytosol. Rhamnulose-1-phosphate aldolase, encoded by Z5446.
- EEtagdp-D ⇌ EEdhap + EEg3p in the cytosol. Tagatose-bisphosphate aldolase, encoded by (Z4484 and Z4491) or (Z3258 and Z3259).
- EEh2o + EElald-L + EEnad → 2 EEh + EElac-L + EEnadh in the cytosol. lactaldehyde dehydrogenase, encoded by Z2306.
- EE2dhguln + EEh + EEnadph → EEidon-L + EEnadp in the cytosol. 2-dehydro-L-gulonate reductase (NADPH), encoded by Z4978.
- EEh2o + EEnadp + EEppal → 2 EEh + EEnadph + EEppa in the cytosol. aldehyde dehydrogenase (propanal, NADP), encoded by Z5008.
- EE3hcinnm + EEh + EEnadh + EEo2 → EEdhcinnm + EEh2o + EEnad in the cytosol. 3-hydroxycinnamate hydroxylase, encoded by Z0445.
- EEdhcinnm + EEo2 → EEh + EEhkntd in the cytosol. 2,3-dihydroxycinnamate 1,2-dioxygenase, encoded by Z0446.
- EE3hpppn + EEh + EEnadh + EEo2 → EEdhpppn + EEh2o + EEnad in the cytosol. 3-(3-hydroxy-phenyl)propionate hydroxylase, encoded by Z0445.
- EEdhpppn + EEo2 → EEh + EEhkndd in the cytosol. 2,3-dihydroxypheylpropionate 1,2-dioxygenase, encoded by Z0446.
- EEalltt + 2 EEh + 2 EEh2o → EEco2 + 2 EEnh4 + EEurdglyc in the cytosol. allantoate amidohydrolase, encoded by Z0671.
- EEnad + EEurdglyc → EEh + EEnadh + EEoxur in the cytosol. ureidoglycolate dehydrogenase, encoded by Z0672.
- EEcinnm + EEh + EEnadh + EEo2 → EEcenchddd + EEnad in the cytosol. Cinnamate dioxygenase, encoded by Z3809 and Z3810 and Z3811 and Z3814.
- EEcenchddd + EEnad → EEdhcinnm + EEh + EEnadh in the cytosol. 2,3-dihydroxycinnamate dehydrogenase, encoded by Z3813.
- EE25dkglcn + EEh + EEnadph → EE2dhguln + EEnadp in the cytosol. 2,5-diketo-D-gluconate reductase, encoded by (Z0229) or (Z4365).
- EEggbutal + EEh2o + EEnadp ⇌ EEgg4abut + 2 EEh + EEnadph in the cytosol. gamma-glutamyl-gamma aminobutyric acid dehydrogenase, encoded by Z2488.
- EEgg4abut + EEh2o → EE4abut + EEglu-L in the cytosol. gamma-glutamyl-gamma-aminobutyric acid hydrolase, encoded by Z2490.
- EEatp + EEglu-L + EEptrc → EEadp + EEggptrc + EEh + EEpi in the cytosol. gamma glutamyl putrescine synthase, encoded by Z2491.
- EEggptrc + EEh2o + EEo2 → EEggbutal + EEh2o2 + EEnh4 in the cytosol. gamma glutamyl putrescine oxidase, encoded by Z2487.
- EE25dkglcn + EEh + EEnadh → EE5dglcn + EEnad in the cytosol. 2,5-diketo-D-gluconate reductase (NADH), encoded by Z4978.
- EEacald + EEh2o + EEnad → EEac + 2 EEh + EEnadh in the cytosol. aldehyde dehydrogenase (acetaldehyde, NAD), encoded by Z2488.
- EE25dkglcn + EEh + EEnadph → EE5dglcn + EEnadp in the cytosol. 2,5-diketo-D-gluconate reductase (NADPH), encoded by Z4978.
- EEgalt1p + EEnad ⇌ EEh + EEnadh + EEtag6p-D in the cytosol. Galactitol-1-phosphate dehydrogenase, encoded by Z3254.
- EEh + EEhpyr + EEnadh → EEglyc-R + EEnad in the cytosol. Hydroxypyruvate reductase (NADH), encoded by (Z1666) or (Z4978).
- EE2h3oppan + EEh + EEnadh ⇌ EEglyc-R + EEnad in the cytosol. tartronate semialdehyde reductase, encoded by (Z0663) or (Z4477).
- EEbtal + EEh2o + EEnad → EEbut + 2 EEh + EEnadh in the cytosol. aldehyde dehydrogenase (butanal, NAD), encoded by NONE.
- EEh + EEhpyr + EEnadph → EEglyc-R + EEnadp in the cytosol. Hydroxypyruvate reductase (NADPH), encoded by (Z1666) or (Z4978).
- EE3dhgulnp + EEh → EEco2 + EExu5p-L in the cytosol. 3-keto-L-gulonate 6-phosphate decarboxylase, encoded by Z5805.
- EExu5p-L → EEru5p-L in the cytosol. L-xylulose 5-phosphate 3-epimerase, encoded by Z5806.
- EEru5p-L ⇌ EExu5p-D in the cytosol. L-ribulose-phosphate 4-epimerase, encoded by (Z0069) or (Z5807) or (Z0069).
- EEh + EElald-L + EEnadh ⇌ EE12ppd-S + EEnad in the cytosol. lacaldehyde reductase (S-propane-1,2-diol forming), encoded by Z4116.
- EEcechddd + EEnad → EEdhpppn + EEh + EEnadh in the cytosol. 2,3-dihydroxyphenylpropionate dehydrogenase, encoded by Z3813.
- EEmana + EEnad ⇌ EEfruur + EEh + EEnadh in the cytosol. Mannonate oxidoreductase, encoded by Z5921.
- EEglcur ⇌ EEfruur in the cytosol. glucuronate isomerase (D-glucuronate), encoded by Z4445.
- EEh + EEmmcoa-S → EEco2 + EEppcoa in the cytosol. Methylmalonyl-CoA decarboxylase, encoded by Z4256.
- EEh2o + EEoaa + EEppcoa → EE2mcit + EEcoa + EEh in the cytosol. 2-methylcitrate synthase, encoded by Z0428.
- EE2mcit → EE2mcacn + EEh2o in the cytosol. 2-methylcitrate dehydratase, encoded by Z0429.
- EE2mcacn + EEh2o → EEmicit in the cytosol. 2-methylisocitrate dehydratase, encoded by Z0128.
- EEmicit ⇌ EEpyr + EEsucc in the cytosol. methylisocitrate lyase, encoded by Z0427.
- EEppcoa + EEsucc → EEppa + EEsuccoa in the cytosol. Propanoyl-CoA: succinate CoA-transferase, encoded by Z4257.
- EEsuccoa → EEmmcoa-R in the cytosol. Methylmalonyl-CoA mutase, encoded by Z4254.
- EEmmcoa-R ⇌ EEmmcoa-S in the cytosol. methylmalonyl-CoA epimerase, encoded by NONE.
- EEarbt6p + EEh2o → EEg6p + EEhqn in the cytosol. Arbutin 6-phosphate glucohydrolase, encoded by Z4239.
- EEfrulysp + EEh2o ⇌ EEg6p + EElys-L in the cytosol. Fructoselysine phosphate deglycase, encoded by Z4732.
- EEg1p ⇌ EEg6p in the cytosol. phosphoglucomutase, encoded by (Z3991) or (Z0837) or (Z2465).
- EEg6p + EEudpg → EEh + EEtre6p + EEudp in the cytosol. alpha,alpha-trehalose-phosphate synthase (UDP-forming), encoded by Z2949.
- EEh + EEnadh + EEo2 + EEpppn → EEcechddd + EEnad in the cytosol. Phenylpropanoate Dioxygenase, encoded by Z3809 and Z3810 and Z3811 and Z3814.
- EEgalctn-L + EEnad → EEh + EEnadh + EEtagur in the cytosol. L-galactonate oxidoreductase, encoded by Z5958.
- EEaltrn + EEnad ⇌ EEh + EEnadh + EEtagur in the cytosol. tagaturonate reductase, encoded by Z2184.
- EEgalur ⇌ EEtagur in the cytosol. glucuronate isomerase (D-galacturonate), encoded by Z4445.
- EEmal-D + EEnad → EEco2 + EEnadh + EEpyr in the cytosol. malate decarboxylating oxidoreductase (decarboxylating), encoded by Z2843.
- EEh2o + EEtre6p → EEg6p + EEglc-D in the cytosol. trehalose-6-phosphate hydrolase, encoded by Z5849.
- EEglc-D ⇌ EEfru in the cytosol. xylose isomerase, encoded by Z4990.
- EEman ⇌ EEfru in the cytosol. mannose isomerase, encoded by Z5417.
- EEh2o + EEtre6p → EEpi + EEtre in the cytosol. trehalose-phosphatase, encoded by Z2950.
- EEmaltpt + EEpi ⇌ EEg1p + EEmaltttr in the cytosol. Maltodextrin phosphorylase (maltopentaose), encoded by Z4772.
- EEmalthx + EEpi ⇌ EEg1p + EEmaltpt in the cytosol. Maltodextrin phosphorylase (maltohexaose), encoded by Z4772.
- EEmalthp + EEpi ⇌ EEg1p + EEmalthx in the cytosol. Maltodextrin phosphorylase (maltoheptaose), encoded by Z4772.
- EEgal1p + EEudpg ⇌ EEg1p + EEudpgal in the cytosol. UDPglucose--hexose-1-phosphate uridylyltransferase, encoded by Z0928.
- EEudpg ⇌ EEudpgal in the cytosol. UDPglucose 4-epimerase, encoded by Z0929.
- EEh2o + EEmalthx → EEglc-D + EEmaltpt in the cytosol. Maltodextrin glucosidase (maltohexaose), encoded by Z0501.
- EEmalt + EEmaltpt → EEglc-D + EEmalthx in the cytosol. Amylomaltase (maltopentaose), encoded by Z4771.
- EEh2o + EEmaltpt → EEglc-D + EEmaltttr in the cytosol. Maltodextrin glucosidase (maltopentaose), encoded by Z0501.
- EEmalt + EEmaltttr → EEglc-D + EEmaltpt in the cytosol. Amylomaltase (maltotetraose), encoded by Z4771.
- EEh2o + EEmaltttr → EEglc-D + EEmalttr in the cytosol. Maltodextrin glucosidase (maltotetraose), encoded by Z0501.
- EEmalt + EEmalttr → EEglc-D + EEmaltttr in the cytosol. Amylomaltase (maltotriose), encoded by Z4771.
- EEh2o + EEmalttr → EEglc-D + EEmalt in the cytosol. Maltodextrin glucosidase (maltotriose), encoded by Z0501.
- EEaccoa + EEmalt ⇌ EEacmalt + EEcoa in the cytosol. maltose O-acetyltransferase, encoded by Z0571.
- EEcoa + EEdhdpacoa + 2 EEh2o → EEaccoa + 3 EEh + EEhoacoa in the cytosol. Beta-ketoadipyl-CoA thiolase, encoded by NONE.
- EE2obut + EEcoa → EEformate + EEppcoa in the cytosol. 2-Oxobutanoate formate lyase, no gene assigned.
- EEpi + EEppcoa → EEcoa + EEppap in the cytosol. Phosphate acetyltransferase, encoded by Z3559.
- EEh2o + EEtre → 2 EEglc-D in the cytosol. alpha,alpha-trehalase, encoded by Z4932.
- EEacmum6p + EEh2o → EEacgam6p + EElac-D in the cytosol. N-acetylmuramate 6-phosphate hydrolase, encoded by NONE.
- EEadn + EEh2o → EEade + EErib-D in the cytosol. adenosine hydrolase, encoded by Z0035.
- EEatp + EErib-D → EEadp + EEh + EEr5p in the cytosol. ribokinase, encoded by Z5253.
- EEr1p ⇌ EEr5p in the cytosol. phosphopentomutase, encoded by Z5985.
- EEh2o + EEr5p → EEpi + EErib-D in the cytosol. ribose 5-phosphate phosphatase, encoded by (Z1044) or (Z5188).
- EEascb6p + EEh2o → EE3dhgulnp + EEh in the cytosol. L-ascorbate 6-phosphate lactonase, encoded by Z5801.
- EEcytd + EEh2o → EEcsn + EErib-D in the cytosol. Cytidine hydrolase, encoded by (Z3419) or (Z0801) or (Z0035).
- EE23dappa + EEh2o → 2 EEnh4 + EEpyr in the cytosol. 2,3-diaminopropionate amonnia lyase, encoded by Z4210.
- EEh2o + EEsuc6p → EEfru + EEg6p in the cytosol. beta-fructofuranosidase, encoded by NONE.
- EEf1p + EEh2o → EEfru + EEpi in the cytosol. fructose-1-phosphatase, encoded by Z5188.
- EEglyc3p + EEh2o → EEglyc + EEpi in the cytosol. glycerol-3-phosphatase, encoded by Z1044.
- EEatp + EEglyc → EEadp + EEglyc3p + EEh in the cytosol. glycerol kinase, encoded by Z5471.
- EEh2o + EEmelib → EEgal + EEglc-D in the cytosol. a-galactosidase (melibiose), encoded by Z5721.
- EEh2o + EEhkndd → EEh + EEop4en + EEsucc in the cytosol. 2-hydroxy-6-ketonona-2,4-dienedioic acid hydrolase, encoded by Z0447.
- EEh2o + EEop4en → EE4h2opntn in the cytosol. 2-oxopent-4-enoate hydratase, encoded by Z0448.
- EE4h2opntn → EEacald + EEpyr in the cytosol. 4-hydroxy-2-oxopentanoate aldolase, encoded by Z0452.
- EEh2o + EEhkntd → EEfum + EEh + EEop4en in the cytosol. 2-hydroxy-6-ketononotrienedioate hydrolase, encoded by Z0447.
- EEh2o + EElcts → EEgal + EEglc-D in the cytosol. b-galactosidase, encoded by Z0440.
- EEh2o + EEmalthp → EEglc-D + EEmalthx in the cytosol. Maltodextrin glucosidase (maltoheptaose), encoded by Z0501.
- EEh2o + EEman6p → EEman + EEpi in the cytosol. mannose 6-phosphate phosphatase, encoded by Z1044.
- EEatp + EEman → EEadp + EEh + EEman6p in the cytosol. hexokinase (D-mannose:ATP), encoded by NONE.
- EEman1p ⇌ EEman6p in the cytosol. phosphomannomutase, encoded by (Z3212) or (Z3194).
- EE6pgg + EEh2o → EEg6p + EEglc-D in the cytosol. 6-phospho-beta-glucosidase, encoded by Z2764.
- EE2pglyc + EEh2o → EEglyclt + EEpi in the cytosol. Phosphoglycolate phosphatase, encoded by Z4738.
- EE2dmmq8 + EEglyclt → EE2dmmql8 + EEglx in the cytosol. Glycolate oxidase, encoded by NONE.
- EErhama ⇌ EEh2o + EEkdr in the cytosol. L-rhamnonate dehydratase, encoded by Z3505.
- EEh2o + EEuri → EErib-D + EEura in the cytosol. Uridine hydrolase, encoded by (Z3419) or (Z0801) or (Z0035).
- EEatp + EEtag6p-D → EEadp + EEh + EEtagdp-D in the cytosol. Phosphofructokinase, encoded by Z5460.
- EE2ddglcn + EEatp → EE2ddg6p + EEadp + EEh in the cytosol. 2-dehydro-3-deoxygluconokinase, encoded by Z4940.
- EEatp + EEfcl-L → EEadp + EEfc1p + EEh in the cytosol. L-fuculokinase, encoded by Z4120.
- EEatp + EEf1p → EEadp + EEfdp + EEh in the cytosol. fructose-1-phosphate kinase, encoded by Z3426.
- EEatp + EEfrulys → EEadp + EEfrulysp + EEh in the cytosol. Fructoselysine Kinase, encoded by NONE.
- EEatp + EEr15bp → EEadp + EEprpp in the cytosol. ribose-1,5-bisphosphokinase, encoded by Z5697.
- EEatp + EEr1p → EEadp + EEh + EEr15bp in the cytosol. ribose 1-phosphokinase, encoded by Z4716.
- EEatp + EErbl-L → EEadp + EEh + EEru5p-L in the cytosol. L-ribulokinase (L-ribulose), encoded by Z0072.
- EEatp + EErml → EEadp + EEh + EErml1p in the cytosol. rhamnulokinase, encoded by Z5448.
- EEatp + EExylu-D → EEadp + EEh + EExu5p-D in the cytosol. xylulokinase, encoded by (Z4989) or (Z0072) or (Z4878).
- EEatp + EExylu-L → EEadp + EEh + EExu5p-L in the cytosol. L-xylulokinase, encoded by Z0072.
- EE14glucan → EEmalthx in the compartment p. alpha-amylase (periplasm), encoded by Z4996.
- EEacnam → EEacmana + EEpyr in the cytosol. N-Acetylneuraminate lyase, encoded by Z4583.
- EEaltrn → EE2ddglcn + EEh2o in the cytosol. altronate hydrolase, encoded by Z4444.
- EEarab-L ⇌ EErbl-L in the cytosol. L-arabinose isomerase, encoded by Z0070.
- EEfuc-L ⇌ EEfcl-L in the cytosol. L-fucose isomerase, encoded by Z4119.
- EEpsclys ⇌ EEfrulys in the cytosol. fructoselysine 3-epimerase, encoded by Z4733.
- EEglyc2p + EEh2o → EEglyc + EEpi in the compartment p. glycerol 2-phosphate phosphatase (periplasmic), encoded by Z5654.
- EEgalct-D → EE5dh4dglc + EEh2o in the cytosol. galactarate dehydratase, encoded by Z4480.
- EE5dh4dglc → EE2h3oppan + EEpyr in the cytosol. 5-dehydro-4-deoxyglucarate aldolase, encoded by Z4478.
- EEhpyr ⇌ EE2h3oppan in the cytosol. hydroxypyruvate isomerase, encoded by Z0662.
- EEgal_bd → EEgal in the compartment p. aldose-1-epimerase, encoded by Z0926.
- EEglcr → EE5dh4dglc + EEh2o in the cytosol. glucarate dehydratase, encoded by Z4102.
- EE25dhb + EEo2 → EEmalpy in the cytosol. gentisate 1,2-dioxygenase, encoded by Z3393.
- EE45dthu ⇌ EE325dgh in the cytosol. 5-keto 4-deoxyuronate isomerase, encoded by Z4163.
- EEh2o + EElcts → EEgal + EEglc-D in the compartment p. b-galactosidase, encoded by Z3381.
- EElyx-L → EExylu-L in the cytosol. Lyxose isomerase, encoded by Z5447.
- EEmana → EE2ddglcn + EEh2o in the cytosol. D-mannonate hydrolyase, encoded by Z5920.
- 6 EEh2o + EEminohp → EEinost + 6 EEpi in the compartment p. Phytase (periplasm), encoded by Z1397.
- EE2dr1p ⇌ EE2dr5p in the cytosol. phosphopentomutase 2 (deoxyribose), encoded by Z5985.
- EE2dr5p → EEacald + EEg3p in the cytosol. deoxyribose-phosphate aldolase, encoded by Z5983.
- EEh2o + EEr5p → EEpi + EErib-D in the compartment p. ribose 5-phosphate phosphatase, encoded by Z5654.
- EErmn ⇌ EErml in the cytosol. L-rhamnose isomerase, encoded by Z5447.
- EEtartr-L → EEh2o + EEoaa in the cytosol. L(+)-tartrate dehydratase, encoded by Z4414 and Z4415.
- EEakg + EEo2 + EEtaur → EEaacald + EEco2 + EEh + EEso3 + EEsucc in the cytosol. Taurine dioxygenase, encoded by Z0467.
- EEh2o + EEtre → 2 EEglc-D in the compartment p. alpha,alpha-trehalase (periplasm), encoded by NONE.
- EEh2o + EEudpacgal → EEacgal1p + 2 EEh + EEump in the compartment p. UDP-N-acetyl-D-galactosamine pyrophosphohydrolase (periplasm), encoded by Z0599.
- EEacgal1p + EEh2o → EEacgal + EEpi in the compartment p. N-acetyl-D-galactosamine 1-phosphatase (periplasm), encoded by NONE.
- EEh2o + EEuacgam → EEacgam1p + 2 EEh + EEump in the compartment p. UDP-N-acetyl-D-glucosamine pyrophosphohydrolase (periplasm), encoded by Z0599.
- EEacgam1p + EEh2o → EEacgam + EEpi in the compartment p. N-acetyl-D-glucosamine 1-phosphatase (periplasm), encoded by NONE.
- EEh2o + EEudpgal → EEgal1p + 2 EEh + EEump in the compartment p. UDPgalactose pyrophosphohydrolase, encoded by Z0599.
- EEgal1p + EEh2o → EEgal + EEpi in the compartment p. D-galactose 1-phosphatase, encoded by Z1421.
- EEh2o + EEudpg → EEg1p + 2 EEh + EEump in the compartment p. UDPglucose pyrophosphohydrolase, encoded by Z0599.
- EEh2o + EEudpglcur → EEglcur1p + 2 EEh + EEump in the compartment p. UDP-D-glucuronate pyrophosphohydrolase (periplasm), encoded by Z0599.
- EEglcur1p + EEh2o → EEglcur + EEpi in the compartment p. Glucuronate 1-phosphate phosphatase (periplasm), encoded by NONE.
- EEipv → EEglc-D + EExyl-D in the cytosol. alpha-xylosidase, encoded by Z5084.
- EExyl-D ⇌ EExylu-D in the cytosol. xylose isomerase, encoded by Z4990.

Subsystem: Alternate Carbon Metabolism